# Lipopolysaccharide biosynthesis - Arthrobacter sp. ZXY-2
KEGG pathway arx00540
Organism: Arthrobacter sp. ZXY-2 (Prokaryotes > Bacteria > Actinomycetota > Arthrobacter)
Derived from the reference map by orthology, which does not show that the pathway is active here.
Class: Metabolism > Glycan biosynthesis and metabolism

## Reactions
  Sedoheptulose 7-phosphate <=> D-glycero-beta-D-manno-Heptose 7-phosphate (R05645, EC 5.3.1.28). Catalysed by D-sedoheptulose 7-phosphate isomerase: ARZXY2_2907, gmhA (ARZXY2_3798).
  D-glycero-beta-D-manno-Heptose 7-phosphate => D-glycero-beta-D-manno-Heptose 1,7-bisphosphate. ATP + D-glycero-beta-D-manno-Heptose 7-phosphate <=> ADP + D-glycero-beta-D-manno-Heptose 1,7-bisphosphate (R05646, EC 2.7.1.167). Catalysed by D-beta-D-heptose 7-phosphate kinase / D-beta-D-heptose 1-phosphate adenosyltransferase: ARZXY2_3797, ARZXY2_3794.
  D-glycero-beta-D-manno-Heptose 1,7-bisphosphate => D-glycero-beta-D-manno-Heptose 1-phosphate. D-glycero-beta-D-manno-Heptose 1,7-bisphosphate + H2O <=> D-glycero-beta-D-manno-Heptose 1-phosphate + Orthophosphate (R05647, EC 3.1.3.82). Catalysed by D-glycero-D-manno-heptose 1,7-bisphosphate phosphatase: ARZXY2_3802.
  D-glycero-beta-D-manno-Heptose 1-phosphate => ADP-D-glycero-beta-D-manno-heptose. ATP + D-glycero-beta-D-manno-Heptose 1-phosphate <=> Diphosphate + ADP-D-glycero-beta-D-manno-heptose (R05644, EC 2.7.7.70). Catalysed by D-beta-D-heptose 7-phosphate kinase / D-beta-D-heptose 1-phosphate adenosyltransferase: ARZXY2_3797, ARZXY2_3794.
  Sedoheptulose 7-phosphate <=> D-glycero-alpha-D-manno-Heptose 7-phosphate (R09769, EC 5.3.1.28). Catalysed by D-sedoheptulose 7-phosphate isomerase: ARZXY2_2907, gmhA.
  D-glycero-alpha-D-manno-Heptose 1,7-bisphosphate => D-glycero-alpha-D-manno-Heptose 1-phosphate. D-glycero-alpha-D-manno-Heptose 1,7-bisphosphate + H2O <=> D-glycero-alpha-D-manno-Heptose 1-phosphate + Orthophosphate (R09771, EC 3.1.3.83). Catalysed by D-glycero-D-manno-heptose 1,7-bisphosphate phosphatase: ARZXY2_3802.
